One subsystem of Gut microbiome atlas model msp_0648, a genome-scale metabolic model of Holdemanella biformis (metagenomic species pangenome msp_0648): 11 reactions.
The model file names no subsystems; reactions are grouped by the subsystem or pathway that their identifiers have in BiGG, VMH, KEGG or MetaCyc, so a group may be only a fragment of its pathway.

reaction | equation | compartment | EC | gene rule | PMID
UDP-N-acetylmuramoyl-L-alanyl-D-glutamyl-L-lysine:alanyl-D-alanine | ATP + Ala-Ala + UDP-N-acetylmuramoyl-L-alanyl-D-glutamyl-L-lysine → ADP + Phosphate + H+ + UDP-N-acetylmuramoyl-L-alanyl-D-glutamyl-L-lysyl-D-alanyl-D-alanine | cytosol | 6.3.2.10 | - | -
UDP-N-acetylmuramoyl-L-alanyl-D-glutamyl-L-lysine:alanyl-D-alanine | ATP + Ala-Ala + UDP-N-acetylmuramoyl-L-alanyl-gamma-D-glutamyl-L-lysine → ADP + Phosphate + H+ + UDPMurAc(oyl-L-Ala-D-gamma-Glu-L-Lys-D-Ala-D-Ala) | cytosol | 6.3.2.10 | - | -
UDPMurAc(oyl-L-Ala-D-gamma-Glu-L-Lys-D-Ala-D-Ala):undecaprenyl- | Undecaprenylphosphate + UDPMurAc(oyl-L-Ala-D-gamma-Glu-L-Lys-D-Ala-D-Ala) ⇌ UMP + MurAc(oyl-L-Ala-D-gamma-Glu-L-Lys-D-Ala-D-Ala)-diphospho- undecaprenol | cytosol | 2.7.8.13 | - | -
UDPMurAc(oyl-L-Ala-D-gamma-Glu-L-Lys-D-Ala-D-Ala):undecaprenyl- | Undecaprenylphosphate + UDP-N-acetylmuramoyl-L-alanyl-D-glutamyl-6-carboxy-L-lysyl-D-alanyl- D-alanine ⇌ UMP + Undecaprenyl-diphospho-N-acetylmuramoyl-L-alanyl-D-glutamyl-meso-2-6-diaminopimeloyl-D-alanyl-D-alanine | cytosol | 2.7.8.13 | - | -
UDP-N-acetylglucosamine-N-acetylmuramyl-(pentapeptide)pyrophosphoryl-undecaprenol N-acetylglucosamine transferase | UDP-N-acetylglucosamine + Undecaprenyl-diphospho-N-acetylmuramoyl-L-alanyl-D-glutamyl-meso-2-6-diaminopimeloyl-D-alanyl-D-alanine ⇌ UDP + Undecaprenyl-diphospho-N-acetylmuramoyl--N-acetylglucosamine-L-ala-D-glu-meso-2-6-diaminopimeloyl-D-ala-D-ala | cytosol | 2.4.1.227 | - | -
UDP-N-acetylglucosamine-N-acetylmuramyl-(pentapeptide)pyrophosphoryl-undecaprenol N-acetylglucosamine transferase | UDP-N-acetylglucosamine + MurAc(oyl-L-Ala-D-gamma-Glu-L-Lys-D-Ala-D-Ala)-diphospho- undecaprenol ⇌ UDP + Undecaprenyl-diphospho-N-acetylmuramoyl-(N-acetylglucosamine)-L-alanyl-gamma-D-glutamyl-L-lysyl-D-alanyl-D-alanine | cytosol | 2.4.1.227 | - | -
Undecaprenyl-diphospho-N-acetylmuramoyl-(N-acetylglucosamine)- | ATP + NH3 + Undecaprenyl-diphospho-N-acetylmuramoyl-(N-acetylglucosamine)-L-alanyl-gamma-D-glutamyl-L-lysyl-D-alanyl-D-alanine → ADP + Phosphate + H+ + Undecaprenyl-diphospho-N-acetylmuramoyl-(N-acetylglucosamine)-L-alanyl-D-isoglutaminyl-L-lysyl-D-alanyl-D-alanine | cytosol | 6.3.1.2 | - | -
L-alanyl-tRNA:undecaprenyl-diphospho-N-acetylmuramoyl-(N-acetylglucosamine)-L-alanyl-gamma-D-glutamyl-L-lysyl-D-alanyl-D-alanine N6-alanyltransferase | Undecaprenyl-diphospho-N-acetylmuramoyl-(N-acetylglucosamine)-L-alanyl-gamma-D-glutamyl-L-lysyl-D-alanyl-D-alanine + L-Alanyl-tRNA ⇌ tRNA(Ala) + Undecaprenyl-diphospho-N-acetylmuramoyl-(N-acetylglucosamine)-L-alanyl-gamma-D-glutamyl-L-lysyl-(L-alanyl)-D-alanyl-D-alanine | cytosol | 2.3.2.10 | - | -
ATP:undecaprenol phosphotransferase | ATP + Undecaprenol → ADP + Undecaprenylphosphate | cytosol | 2.7.1.66 | - | -
Undecaprenyl-diphosphate phosphohydrolase | H2O + Bactoprenyl diphosphate → Phosphate + H+ + Undecaprenylphosphate | cytosol | 3.6.1.27 | - | -
glycyl-tRNA:undecaprenyl-diphospho-N-acetylmuramoyl-(N-acetylglucosamine)-L-alanyl-D-isoglutaminyl-L-lysyl-(glycyl)-D-alanyl-D-alanine glycyltransferase | 2 Glycyl-tRNA(Gly) + Und-PP-MurNAc-(GlcNAc)-L-Ala-D-isoglutaminyl-L-Lys-(Gly)-D-Ala-D-Ala ⇌ 2 tRNA(Gly) + Und-PP-MurNAc-(GlcNAc)-L-Ala-D-isoglutaminyl-L-Lys-(Gly)3-D-Ala-D-Ala | cytosol | 2.3.2.- | - | -

Subsystem: Peptidoglycan biosynthesis